Galactose metabolism in Nocardia farcinica
Subsystem of KBase model GCF_001182745.1, a genome-scale metabolic model of Nocardia farcinica. It holds 5 reactions and 9 genes.
The model file names no subsystems; reactions are grouped by the subsystem or pathway that their identifiers have in BiGG, VMH, KEGG or MetaCyc, so a group may be only a fragment of its pathway.

- ATP + D-Tagatose 6-phosphate <=> ADP + H+ + D-Tagatose 1,6-biphosphate in the cytosol. ATP:D-tagatose-6-phosphate 1-phosphotransferase (EC 2.7.1.11, 2.7.1.144, 2.7.1.56), encoded by (AMO33_RS06005 and AMO33_RS22510) or AMO33_RS27535. KEGG R03236.
- UDP-glucose <=> UDP-galactose in the cytosol. UDPglucose 4-epimerase (EC 5.1.3.2), encoded by AMO33_RS16520 and AMO33_RS00585 and AMO33_RS22880. KEGG R00291.
- UDP-galactose <=> UDP-D-galacto-1,4-furanose in the cytosol. UDP-D-galactopyranose furanomutase (EC 5.4.99.9), encoded by AMO33_RS19750. KEGG R00505.
- UTP + D-Galactose 1-phosphate <=> PPi + UDP-galactose in the cytosol. UTP:alpha-D-galactose-1-phosphate uridylyltransferase (EC 2.7.7.10), encoded by AMO33_RS14430. KEGG R00502.
- ATP + Galactose <=> ADP + H+ + D-Galactose 1-phosphate in the cytosol. ATP:D-galactose 1-phosphotransferase (EC 2.7.1.6), encoded by AMO33_RS26360. KEGG R01092.

Genes: AMO33_RS06005, AMO33_RS22510, AMO33_RS27535, AMO33_RS16520, AMO33_RS00585, AMO33_RS22880, AMO33_RS19750, AMO33_RS14430, AMO33_RS26360